Organism: Caenorhabditis elegans
Category: Metabolite Pathway / Metabolic

Summary
A triglyceride (TG, triacylglycerol, TAG, or triacylglyceride) is an ester derived from glycerol and three fatty acids. Triglycerides are the main constituents of body fat in humans and other animals, as well as vegetable fat (Wikipedia). De novo biosynthesis of triglycerides is also known as the phosphatidic acid pathway. All membrane-localized enzymes are coloured dark green in the image. First, dihydroxyacetone phosphate (or glycerone phosphate) from glycolysis is used by the cytoplasmic enzyme glycerol-3-phosphate dehydrogenase [NAD(+)] to synthesize sn-glycerol 3-phosphate. Second, the mitochondrial outer membrane enzyme glycerol-3-phosphate acyltransferase esterifies an acyl-group to the sn-1 position of sn-glycerol 3-phosphate to form 1-acyl-sn-glycerol 3-phosphate (lysophosphatidic acid or LPA). The next three steps are localized to the endoplasmic reticulum membrane. The enzyme 1-acyl-sn-glycerol-3-phosphate acyltransferase converts LPA into phosphatidic acid (1,2-diacyl-sn-glycerol 3-phosphate) by esterifying an acyl-group to the sn-2 position of the glycerol backbone. Next, phosphatidate phosphatase catalyzes the conversion of phosphatidic acid into diacylglycerol. Last, the enzyme diacylglycerol O-acyltransferase synthesizes triacylglycerol from diacylglycerol and a fatty acyl-CoA.

Reactions
1. NADH + Dihydroxyacetone phosphate + Hydrogen Ion => NAD + Glycerol 3-phosphate; catalysed by Glycerol-3-phosphate dehydrogenase [NAD(+)], cytoplasmic (gpdh-2)
2. Isoheptadecanoyl-CoA + Glycerol 3-phosphate => Coenzyme A + LPA(i-17:0/0:0); catalysed by Probable glycerol-3-phosphate acyltransferase, mitochondrial (acl-6)
3. Transport: LPA(i-17:0/0:0) [Mitochondrial Outer Membrane] => LPA(i-17:0/0:0) [Endoplasmic Reticulum Membrane]
4. LPA(i-17:0/0:0) + cis-Vaccenoyl-CoA => Coenzyme A + PA(i-17:0/18:1(11Z)); catalysed by Putative 1-acyl-sn-glycerol-3-phosphate acyltransferase acl-1 (acl-1)
5. Water + PA(i-17:0/18:1(11Z)) => DG(i-17:0/18:1(11Z)/0:0) + Phosphate; catalysed by LiPIN (Mammalian lipodystrophy associated) homolog (lpin-1)
6. DG(i-17:0/18:1(11Z)/0:0) + Meadoyl-CoA => Coenzyme A + TG(i-17:0/18:1(11Z)/20:3(5Z,8Z,11Z)); catalysed by O-acyltransferase (mboa-2)

Linked pathways
Glycolysis via Dihydroxyacetone phosphate

Proteins
Probable glycerol-3-phosphate dehydrogenase 2 (gpdh-2, P34517); O-acyltransferase (mboa-2, Q9NCE1); LiPIN (Mammalian lipodystrophy associated) homolog (lpin-1, Q9XXT5); Putative 1-acyl-sn-glycerol-3-phosphate acyltransferase acl-1 (acl-1, Q93841); Probable glycerol-3-phosphate acyltransferase, mitochondrial (acl-6, Q22949)

Metabolites
Coenzyme A; DG(i-17:0/18:1(11Z)/0:0); Dihydroxyacetone phosphate; Glycerol 3-phosphate; Hydrogen Ion; Isoheptadecanoyl-CoA; LPA(i-17:0/0:0); Meadoyl-CoA; NAD; NADH; PA(i-17:0/18:1(11Z)); Phosphate; TG(i-17:0/18:1(11Z)/20:3(5Z,8Z,11Z)); Water; cis-Vaccenoyl-CoA

References
PMID 8944226, PMID 28978773, PMID 26121959, PMID 7906398, PMID 9851916, PMID 11171173

Pathway: De Novo Triacylglycerol Biosynthesis TG(i-17:0/18:1(11Z)/20:3(5Z,8Z,11Z)) (SMP0085990, PW087009)